One subsystem of Lactobacillus casei strain P5 (Tjmoutinho/Lactobacillus), a genome-scale metabolic model of Lacticaseibacillus casei: 7 reactions and 5 genes.
The model file names no subsystems; reactions are grouped by the subsystem or pathway that their identifiers have in BiGG, VMH, KEGG or MetaCyc, so a group may be only a fragment of its pathway.

reaction | equation | compartment | EC | gene rule | PMID
UDP-N-acetylmuramoyl-L-alanyl-D-glutamate:L-lysine gamma-ligase (ADP-forming) | ATP + L-Lysine + UDP-N-acetylmuramoyl-L-alanyl-D-glutamate <-> ADP + Phosphate + H+ + UDP-N-acetylmuramoyl-L-alanyl-D-glutamyl-L-lysine | cytosol | 6.3.2.7 | 1582__SBML_DOTgSBML_DOT__peg_._1296 | -
Undecaprenyl-diphosphate phosphohydrolase | H2O + Bactoprenyl diphosphate -> Phosphate + 2 H+ + Undecaprenylphosphate | cytosol | 3.6.1.27 | 1582__SBML_DOTgSBML_DOT__peg_._544 | -
UDPMurAc(oyl-L-Ala-D-gamma-Glu-L-Lys-D-Ala-D-Ala):undecaprenyl-phosphate phospho-N-acetylmuramoyl-pentapeptide-transferase | Undecaprenylphosphate + UDPMurAc(oyl-L-Ala-D-gamma-Glu-L-Lys-D-Ala-D-Ala) <-> UMP + MurAc(oyl-L-Ala-D-gamma-Glu-L-Lys-D-Ala-D-Ala)-diphospho- undecaprenol | cytosol | 2.7.8.13 | 1582__SBML_DOTgSBML_DOT__peg_._213 | -
UDP-N-acetylmuramoyl-L-alanyl-gamma-D-glutamyl-meso-2,6-diaminopimeloyl-D-alanyl-D-alanine:undecaprenyl-phosphate phospho-N-acetylmuramoyl-pentapeptide-transferase | Undecaprenylphosphate + UDP-N-acetylmuramoyl-L-alanyl-D-glutamyl-6-carboxy-L-lysyl-D-alanyl- D-alanine <-> UMP + Undecaprenyl-diphospho-N-acetylmuramoyl-L-alanyl-D-glutamyl-meso-2-6-diaminopimeloyl-D-alanyl-D-alanine | cytosol | 2.7.8.13 | 1582__SBML_DOTgSBML_DOT__peg_._213 | -
UDP-N-acetyl-D-glucosamine:undecaprenyl-diphospho-N-acetylmuramoyl-L-alanyl-gamma-D-glutamyl-meso-2,6-diaminopimeloyl-D-alanyl-D-alanine 4-beta-N-acetylglucosaminlytransferase | UDP-N-acetylglucosamine + Undecaprenyl-diphospho-N-acetylmuramoyl-L-alanyl-D-glutamyl-meso-2-6-diaminopimeloyl-D-alanyl-D-alanine <-> UDP + Undecaprenyl-diphospho-N-acetylmuramoyl--N-acetylglucosamine-L-ala-D-glu-meso-2-6-diaminopimeloyl-D-ala-D-ala | cytosol | 2.4.1.227 | 1582__SBML_DOTgSBML_DOT__peg_._215 | -
UDP-N-acetyl-D-glucosamine:N-acetyl-alpha-D-muramyl(oyl-L-Ala-gamma-D-Glu-L-Lys-D-Ala-D-Ala)-diphosphoundecaprenol 4-beta-N-acetylglucosaminlytransferase | UDP-N-acetylglucosamine + MurAc(oyl-L-Ala-D-gamma-Glu-L-Lys-D-Ala-D-Ala)-diphospho- undecaprenol <-> UDP + Undecaprenyl-diphospho-N-acetylmuramoyl-(N-acetylglucosamine)-L-alanyl-gamma-D-glutamyl-L-lysyl-D-alanyl-D-alanine | cytosol | 2.4.1.227 | 1582__SBML_DOTgSBML_DOT__peg_._215 | -
Undecaprenyl-diphospho-N-acetylmuramoyl-(N-acetylglucosamine)-L-alanyl-gamma-D-glutamyl-L-lysyl-D-alanyl-D-alanine:ammonia ligase (ADP-forming) | ATP + NH3 + Undecaprenyl-diphospho-N-acetylmuramoyl-(N-acetylglucosamine)-L-alanyl-gamma-D-glutamyl-L-lysyl-D-alanyl-D-alanine -> ADP + Phosphate + H+ + Undecaprenyl-diphospho-N-acetylmuramoyl-(N-acetylglucosamine)-L-alanyl-D-isoglutaminyl-L-lysyl-D-alanyl-D-alanine | cytosol | 6.3.5.- | 1582__SBML_DOTgSBML_DOT__peg_._2275 | -

Genes: 1582__SBML_DOTgSBML_DOT__peg_._215, 1582__SBML_DOTgSBML_DOT__peg_._213, 1582__SBML_DOTgSBML_DOT__peg_._1296, 1582__SBML_DOTgSBML_DOT__peg_._2275, 1582__SBML_DOTgSBML_DOT__peg_._544

Subsystem: Peptidoglycan biosynthesis